Leifsonia_xyli_subsp._xyli_str._CTCB07_SEED_model (yw595/SEED): Histidine Biosynthesis
Organism: Leifsonia xyli subsp. xyli str. CTCB07
9 reactions and 10 genes.

- 2-Oxoglutarate + L-histidinol-phosphate <-> L-Glutamate + imidazole acetol-phosphate in the cytosol. 5-Amino-2-oxopentanoate:2-oxoglutarate aminotransferase (EC 2.6.1.9), encoded by (peg.2008) or (peg.622).
- H2O + L-histidinol-phosphate -> Phosphate + H+ + L-Histidinol in the cytosol. L-Histidinol-phosphate phosphohydrolase (EC 3.1.3.15), encoded by peg.791.
- NAD + L-Histidinol <-> NADH + H+ + L-Histidinal in the cytosol. L-Histidinol:NAD+ oxidoreductase (EC 1.1.1.23), encoded by peg.417.
- H2O + NAD + L-Histidinal <-> NADH + 2 H+ + L-Histidine in the cytosol. L-Histidinal:NAD+ oxidoreductase (EC 1.1.1.23), encoded by peg.417.
- ATP + PRPP -> PPi + Phosphoribosyl-ATP in the cytosol. 1-(5-Phospho-D-ribosyl)-ATP:pyrophosphate phosphoribosyl-transferase (EC 2.4.2.17), encoded by peg.490.
- H2O + Phosphoribosyl-ATP -> PPi + Phosphoribosyl-AMP in the cytosol. Phosphoribosyl-ATP pyrophosphohydrolase (EC 3.6.1.31), encoded by peg.489 and peg.492.
- H2O + Phosphoribosyl-AMP <-> phosphoribosylformiminoaicar-phosphate in the cytosol. 1-(5-phospho-D-ribosyl)-AMP 1,6-hydrolase (EC 3.5.4.19), encoded by peg.489 and peg.492.
- L-Glutamine + phosphoribulosylformimino-AICAR-phosphate -> L-Glutamate + H+ + D-erythro-imidazol-glycerol-phosphate + AICAR in the cytosol. Imidazole-glycerol-3-phosphate synthase (EC 2.4.2.-, 4.1.3.-, 4.3.2.10), encoded by peg.491 and peg.620.
- D-erythro-imidazol-glycerol-phosphate -> H2O + imidazole acetol-phosphate in the cytosol. D-erythro-1-(Imidazol-4-yl)glycerol 3-phosphate hydro-lyase (EC 4.2.1.19), encoded by peg.621.